Hyphomicrobium-nitrativorans (paromita98/RECONSTRUCTION-OF-GENOME-SCALE-METABOLIC-MODEL): photorespiration
Organism: Hyphomicrobium nitrativorans
8 reactions and 5 genes.

reaction | equation | compartment | EC | gene rule | PMID
Glycolate:oxygen 2-oxidoreductase | O2 + Glycolate → H2O2 + Glyoxalate | cytosol | 1.1.3.15, 1.1.3.1 | NC_022997_1_895504_896577 | -
L-Serine:glyoxylate aminotransferase | Glyoxalate + L-Serine ⇌ Glycine + Hydroxypyruvate | cytosol | 2.6.1.45 | NC_022997_1_3286014_3287189 or NC_022997_1_683362_682187 | -
5,10-Methylenetetrahydrofolate:glycine hydroxymethyltransferase | H2O + Glycine + 5-10-Methylenetetrahydrofolate ⇌ L-Serine + Tetrahydrofolate | cytosol | 2.1.2.1 | NC_022997_1_1937976_1939247 | -
5,10-methylenetetrahydromethanopterin:glycine hydroxymethyltransferase | L-Serine + H4MPT → H2O + Glycine + 5,10-Methylenetetrahydromethanopterin | cytosol | 2.1.2.1 | NC_022997_1_1937976_1939247 | -
D-Glycerate:NAD+ 2-oxidoreductase | NAD + Glycerate ⇌ H+ + NADH + Hydroxypyruvate | cytosol | 1.1.1.81 | - | -
ATP:(R)-glycerate 3-phosphotransferase | ATP + Glycerate → H+ + ADP + 3-Phosphoglycerate | cytosol | 2.7.1.31 | NC_022997_1_3457569_3458693 | -
(S)-2-Hydroxy-acid:oxygen 2-oxidoreductase | O2 + (S)-2-Hydroxyacid → H2O2 + 2-Oxo acid | cytosol | 1.1.3.15, 1.1.3.1 | NC_022997_1_895504_896577 | -
ATP:(R)-glycerate 2-phosphotransferase | ATP + Glycerate → H+ + ADP + 2-Phospho-D-glycerate | cytosol | 2.7.1.31 | NC_022997_1_3457569_3458693 | -

Genes: NC_022997_1_895504_896577, NC_022997_1_3286014_3287189, NC_022997_1_683362_682187, NC_022997_1_1937976_1939247, NC_022997_1_3457569_3458693